Terpenoid backbone biosynthesis in Lactobacillus acetotolerans
Subsystem of Lactobacillus acetotolerans strain UBA5231 (Tjmoutinho/Lactobacillus), a genome-scale metabolic model of Lactobacillus acetotolerans. It holds 9 reactions and 7 genes.
The model file names no subsystems; reactions are grouped by the subsystem or pathway that their identifiers have in BiGG, VMH, KEGG or MetaCyc, so a group may be only a fragment of its pathway.

reaction | equation | compartment | EC | gene rule | PMID
rxn01607_c: ATP:(R)-mevalonate 5-phosphotransferase | ATP + Mevalonic acid <=> ADP + H+ + 5-phosphomevalonate | cytosol | 2.7.1.36 | 1600_._21_._peg_._363 | -
rxn02322_c: ATP:(R)-5-phosphomevalonate phosphotransferase | ATP + H+ + 5-phosphomevalonate <=> ADP + 5-diphosphomevalonate | cytosol | 2.7.4.2 | 1600_._21_._peg_._361 | -
rxn00829_c: ATP:(R)-5-diphosphomevalonate carboxy-lyase (adding ATP; isopentenyl-diphosphate-forming) | ATP + 5-diphosphomevalonate => ADP + Phosphate + CO2 + Isopentenyldiphosphate | cytosol | 4.1.1.33 | 1600_._21_._peg_._362 | -
rxn00830_c: Isopentenyl-diphosphate delta3-delta2-isomerase | Isopentenyldiphosphate <=> DMAPP | cytosol | 5.3.3.2 | 1600_._21_._peg_._359 | -
rxn01213_c: Dimethylallyl-diphosphate:isopentenyl-diphosphate | Isopentenyldiphosphate + DMAPP => PPi + H+ + Geranyldiphosphate | cytosol | 2.5.1.1 | 1600_._21_._peg_._1129 | -
rxn01466_c: Geranyl-diphosphate:isopentenyl-diphosphate geranyltrans-transferase | Isopentenyldiphosphate + Geranyldiphosphate => PPi + H+ + Farnesyldiphosphate | cytosol | 2.5.1.10 | 1600_._21_._peg_._1129 or 1600_._21_._peg_._1129 | -
rxn09345_c: Undecaprenyl diphosphate synthase | 8 Isopentenyldiphosphate + Farnesyldiphosphate <=> 8 PPi + 8 H+ + Bactoprenyl diphosphate | cytosol | 2.5.1.31 | 1600_._21_._peg_._1042 | -
rxn13477_c: (2E,6E)-farnesyl-diphosphate:isopentenyl-diphosphate farnesyltranstransferase (adding 3 isopentenyl units) | 3 Isopentenyldiphosphate + Farnesyldiphosphate => 3 PPi + 3 H+ + all-trans-Hexaprenyl diphosphate | cytosol | 2.5.1.83 | - | -
rxn01500_c: (R)-Mevalonate:NAD+ oxidoreductase (CoA-acetylating) | 2 NAD + CoA + Mevalonic acid <=> 2 NADH + 2 H+ + HMG-CoA | cytosol | 1.1.1.88 | 1600_._21_._peg_._880 | -

Genes: 1600_._21_._peg_._359, 1600_._21_._peg_._362, 1600_._21_._peg_._363, 1600_._21_._peg_._880, 1600_._21_._peg_._1129, 1600_._21_._peg_._361, 1600_._21_._peg_._1042